One subsystem of AGORA2 Escherichia coli O157 str NCCP15738, a genome-scale metabolic model of Escherichia coli O157 str NCCP15738, version 2.01: 1145 reactions (part 3 of 6).

reaction | equation | compartment | EC | gene rule | PMID
cytosine diffusion extracellular to periplasm | cytosine [extracellular space] ⇌ cytosine [periplasm] | several | - | - | -
cytosine transport in via proton symport, periplasmatic | cytosine [periplasm] + H+ [periplasm] → cytosine [cytosol] + H+ [cytosol] | several | - | - | -
crotonobetaine diffusion extracellular to periplasm | crotonobetaine [extracellular space] ⇌ crotonobetaine [periplasm] | several | - | - | -
Crotonobetaine transport, periplasmatic | crotonobetaine [cytosol] → crotonobetaine [periplasm] | several | - | - | -
Cu2+ diffusion extracellular to periplasm | Cu2+ [extracellular space] ⇌ Cu2+ [periplasm] | several | - | - | -
Copper transport via ABC system, periplasmatic | ATP [cytosol] + Cu2+ [periplasm] + H2O [cytosol] → ADP [cytosol] + Cu2+ [cytosol] + H+ [cytosol] + phosphate [cytosol] | several | - | - | -
Copper export via ATPase, periplasmatic | ATP [cytosol] + Cu2+ [cytosol] + H2O [cytosol] → ADP [cytosol] + Cu2+ [periplasm] + H+ [cytosol] + phosphate [cytosol] | several | - | - | -
cerivastatin-M1-glucuronide diffusion extracellular to periplasm | cerivastatin-M1-glucuronide [extracellular space] ⇌ cerivastatin-M1-glucuronide [periplasm] | several | - | - | -
Glucuronate transport in via proton symport cerivastatin-M1-glucuronide, periplasmatic | cerivastatin-M1-glucuronide [periplasm] + H+ [periplasm] → cerivastatin-M1-glucuronide [cytosol] + H+ [cytosol] | several | - | - | -
cerivastatin-M23-glucuronide diffusion extracellular to periplasm | cerivastatin-M23-glucuronide [extracellular space] ⇌ cerivastatin-M23-glucuronide [periplasm] | several | - | - | -
Glucuronate transport in via proton symport cerivastatin-M23-glucuronide, periplasmatic | cerivastatin-M23-glucuronide [periplasm] + H+ [periplasm] → cerivastatin-M23-glucuronide [cytosol] + H+ [cytosol] | several | - | - | -
Cyanate diffusion extracellular to periplasm | Cyanate [extracellular space] ⇌ Cyanate [periplasm] | several | - | - | -
Cyanate transport via proton symport, periplasmatic | Cyanate [periplasm] + H+ [periplasm] → Cyanate [cytosol] + H+ [cytosol] | several | - | - | -
Cytidine diffusion extracellular to periplasm | Cytidine [extracellular space] ⇌ Cytidine [periplasm] | several | - | - | -
cytidine transport in via proton symport, periplasmatic | Cytidine [periplasm] + H+ [periplasm] → Cytidine [cytosol] + H+ [cytosol] | several | - | - | -
Cytidine Transport in via Sodium Symport, periplasmatic | Cytidine [periplasm] + Sodium [periplasm] → Cytidine [cytosol] + Sodium [cytosol] | several | - | - | -
Clonazepam diffusion extracellular to periplasm | Clonazepam [extracellular space] ⇌ Clonazepam [periplasm] | several | - | - | -
Deaminated Amiodarone Glucuronide (M14) diffusion extracellular to periplasm | Deaminated Amiodarone Glucuronide (M14) [extracellular space] ⇌ Deaminated Amiodarone Glucuronide (M14) [periplasm] | several | - | - | -
Glucuronate transport in via proton symport Deaminated Amiodarone Glucuronide (M14), periplasmatic | Deaminated Amiodarone Glucuronide (M14) [periplasm] + H+ [periplasm] → Deaminated Amiodarone Glucuronide (M14) [cytosol] + H+ [cytosol] | several | - | - | -
beta-glucuronidase reaction product export Deaminated Amiodarone (M5), periplasmatic | Deaminated Amiodarone (M5) [cytosol] → Deaminated Amiodarone (M5) [periplasm] | several | - | - | -
Deaminated Amiodarone (M5) diffusion extracellular to periplasm | Deaminated Amiodarone (M5) [extracellular space] ⇌ Deaminated Amiodarone (M5) [periplasm] | several | - | - | -
2-deoxyadenosine diffusion extracellular to periplasm | 2-deoxyadenosine [extracellular space] ⇌ 2-deoxyadenosine [periplasm] | several | - | - | -
deoxyadenosine transport in via proton symport reversible, periplasmatic | 2-deoxyadenosine [periplasm] + H+ [periplasm] ⇌ 2-deoxyadenosine [cytosol] + H+ [cytosol] | several | - | - | -
Diclofenac Acyl Glucuronide diffusion extracellular to periplasm | Diclofenac Acyl Glucuronide [extracellular space] ⇌ Diclofenac Acyl Glucuronide [periplasm] | several | - | - | -
Glucuronate transport in via proton symport Diclofenac Acyl Glucuronide, periplasmatic | Diclofenac Acyl Glucuronide [periplasm] + H+ [periplasm] → Diclofenac Acyl Glucuronide [cytosol] + H+ [cytosol] | several | - | - | -
beta-glucuronidase reaction product export Diclofenac, periplasmatic | Diclofenac [cytosol] → Diclofenac [periplasm] | several | - | - | -
Diclofenac diffusion extracellular to periplasm | Diclofenac [extracellular space] ⇌ Diclofenac [periplasm] | several | - | - | -
Deoxycytidine diffusion extracellular to periplasm | Deoxycytidine [extracellular space] ⇌ Deoxycytidine [periplasm] | several | - | - | -
deoxycytidine transport in via proton symport reversible, periplasmatic | Deoxycytidine [periplasm] + H+ [periplasm] ⇌ Deoxycytidine [cytosol] + H+ [cytosol] | several | - | - | -
Di-N-Desethylamiodarone Glucuronide Conjugate (DDEA_Glc)  diffusion extracellular to periplasm | Di-N-Desethylamiodarone Glucuronide Conjugate (DDEA_Glc) [extracellular space] ⇌ Di-N-Desethylamiodarone Glucuronide Conjugate (DDEA_Glc) [periplasm] | several | - | - | -
Glucuronate transport in via proton symport Di-N-Desethylamiodarone Glucuronide Conjugate (DDEA_Glc), periplasmatic | Di-N-Desethylamiodarone Glucuronide Conjugate (DDEA_Glc) [periplasm] + H+ [periplasm] → Di-N-Desethylamiodarone Glucuronide Conjugate (DDEA_Glc) [cytosol] + H+ [cytosol] | several | - | - | -
beta-glucuronidase reaction product export Di-N-Desethylamiodarone (DDEA), periplasmatic | Di-N-Desethylamiodarone (DDEA) [cytosol] → Di-N-Desethylamiodarone (DDEA) [periplasm] | several | - | - | -
Di-N-Desethylamiodarone (DDEA)  diffusion extracellular to periplasm | Di-N-Desethylamiodarone (DDEA) [extracellular space] ⇌ Di-N-Desethylamiodarone (DDEA) [periplasm] | several | - | - | -
Desmethylastemozole Glucuronide diffusion extracellular to periplasm | Desmethylastemozole Glucuronide [extracellular space] ⇌ Desmethylastemozole Glucuronide [periplasm] | several | - | - | -
Glucuronate transport in via proton symport Desmethylastemozole Glucuronide, periplasmatic | Desmethylastemozole Glucuronide [periplasm] + H+ [periplasm] → Desmethylastemozole Glucuronide [cytosol] + H+ [cytosol] | several | - | - | -
beta-glucuronidase reaction product export Desmethylastemizole, periplasmatic | Desmethylastemizole [cytosol] → Desmethylastemizole [periplasm] | several | - | - | -
Desmethylastemizole diffusion extracellular to periplasm | Desmethylastemizole [extracellular space] ⇌ Desmethylastemizole [periplasm] | several | - | - | -
Gemcitabine diffusion extracellular to periplasm | Gemcitabine [extracellular space] ⇌ Gemcitabine [periplasm] | several | - | - | -
Cytidine Deaminase (Gemcitabine), periplasmatic | Gemcitabine + H2O + H+ → 2,2-Difluorodeoxyuridine + Ammonium | periplasm | - | - | -
2,2-Difluorodeoxyuridine diffusion extracellular to periplasm | 2,2-Difluorodeoxyuridine [extracellular space] ⇌ 2,2-Difluorodeoxyuridine [periplasm] | several | - | - | -
Deoxyguanosine diffusion extracellular to periplasm | Deoxyguanosine [extracellular space] ⇌ Deoxyguanosine [periplasm] | several | - | - | -
deoxyguanosine transport in via proton symport, periplasmatic | Deoxyguanosine [periplasm] + H+ [periplasm] → Deoxyguanosine [cytosol] + H+ [cytosol] | several | - | - | -
2,3-dihydroxicinnamic acid diffusion extracellular to periplasm | 2,3-dihydroxicinnamic acid [extracellular space] ⇌ 2,3-dihydroxicinnamic acid [periplasm] | several | - | - | -
2,3-dihydroxicinnamic acid transport in via proton symport reversible, periplasmatic | 2,3-dihydroxicinnamic acid [periplasm] + H+ [periplasm] ⇌ 2,3-dihydroxicinnamic acid [cytosol] + H+ [cytosol] | several | - | - | -
3-(2,3-Dihydroxyphenyl)propanoate diffusion extracellular to periplasm | 3-(2,3-Dihydroxyphenyl)propanoate [extracellular space] ⇌ 3-(2,3-Dihydroxyphenyl)propanoate [periplasm] | several | - | - | -
3-(2,3-Dihydroxyphenyl)propanoate transport in via proton symport reversible, periplasmatic | 3-(2,3-Dihydroxyphenyl)propanoate [periplasm] + H+ [periplasm] ⇌ 3-(2,3-Dihydroxyphenyl)propanoate [cytosol] + H+ [cytosol] | several | - | - | -
Digoxin 16-Glucuronide diffusion extracellular to periplasm | Digoxin 16-Glucuronide [extracellular space] ⇌ Digoxin 16-Glucuronide [periplasm] | several | - | - | -
Glucuronate transport in via proton symport Digoxin 16-Glucuronide, periplasmatic | Digoxin 16-Glucuronide [periplasm] + H+ [periplasm] → Digoxin 16-Glucuronide [cytosol] + H+ [cytosol] | several | - | - | -
beta-glucuronidase reaction product export Digoxin, periplasmatic | Digoxin [cytosol] → Digoxin [periplasm] | several | - | - | -
Digoxin diffusion extracellular to periplasm | Digoxin [extracellular space] ⇌ Digoxin [periplasm] | several | - | - | -
Deoxyinosine diffusion extracellular to periplasm | Deoxyinosine [extracellular space] ⇌ Deoxyinosine [periplasm] | several | - | - | -
deoxyinosine transport in via proton symport, periplasmatic | Deoxyinosine [periplasm] + H+ [periplasm] → Deoxyinosine [cytosol] + H+ [cytosol] | several | - | - | -
Deleobuvir Glucuronide diffusion extracellular to periplasm | Deleobuvir Glucuronide [extracellular space] ⇌ Deleobuvir Glucuronide [periplasm] | several | - | - | -
Glucuronate transport in via proton symport Deleobuvir Glucuronide, periplasmatic | Deleobuvir Glucuronide [periplasm] + H+ [periplasm] → Deleobuvir Glucuronide [cytosol] + H+ [cytosol] | several | - | - | -
beta-glucuronidase reaction product export Deleobuvir, periplasmatic | Deleobuvir [cytosol] → Deleobuvir [periplasm] | several | - | - | -
Deleobuvir diffusion extracellular to periplasm | Deleobuvir [extracellular space] ⇌ Deleobuvir [periplasm] | several | - | - | -
Dimethylamine diffusion extracellular to periplasm | Dimethylamine [extracellular space] ⇌ Dimethylamine [periplasm] | several | - | - | -
Dimethylamine transport via proton symport, reversible, periplasmatic | Dimethylamine [periplasm] + H+ [periplasm] ⇌ Dimethylamine [cytosol] + H+ [cytosol] | several | - | - | -
Dimethyl sulfoxide diffusion extracellular to periplasm | Dimethyl sulfoxide [extracellular space] ⇌ Dimethyl sulfoxide [periplasm] | several | - | - | -
Dimethyl sulfide diffusion extracellular to periplasm | Dimethyl sulfide [extracellular space] ⇌ Dimethyl sulfide [periplasm] | several | - | - | -
beta-glucuronidase reaction product export 5-O-Desmethyl Donepezil, periplasmatic | 5-O-Desmethyl Donepezil [cytosol] → 5-O-Desmethyl Donepezil [periplasm] | several | - | - | -
5-O-Desmethyl Donepezil diffusion extracellular to periplasm | 5-O-Desmethyl Donepezil [extracellular space] ⇌ 5-O-Desmethyl Donepezil [periplasm] | several | - | - | -
beta-glucuronidase reaction product export 6-O-Desmethyldonepezil, periplasmatic | 6-O-Desmethyldonepezil [cytosol] → 6-O-Desmethyldonepezil [periplasm] | several | - | - | -
6-O-Desmethyldonepezil diffusion extracellular to periplasm | 6-O-Desmethyldonepezil [extracellular space] ⇌ 6-O-Desmethyldonepezil [periplasm] | several | - | - | -
Donepezil Metabolite M11 diffusion extracellular to periplasm | Donepezil Metabolite M11 [extracellular space] ⇌ Donepezil Metabolite M11 [periplasm] | several | - | - | -
Glucuronate transport in via proton symport Donepezil Metabolite M11, periplasmatic | Donepezil Metabolite M11 [periplasm] + H+ [periplasm] → Donepezil Metabolite M11 [cytosol] + H+ [cytosol] | several | - | - | -
Donepezil Metabolite M12 diffusion extracellular to periplasm | Donepezil Metabolite M12 [extracellular space] ⇌ Donepezil Metabolite M12 [periplasm] | several | - | - | -
Glucuronate transport in via proton symport Donepezil Metabolite M12, periplasmatic | Donepezil Metabolite M12 [periplasm] + H+ [periplasm] → Donepezil Metabolite M12 [cytosol] + H+ [cytosol] | several | - | - | -
Donepezil Metabolite M13 diffusion extracellular to periplasm | Donepezil Metabolite M13 [extracellular space] ⇌ Donepezil Metabolite M13 [periplasm] | several | - | - | -
Glucuronate transport in via proton symport Donepezil Metabolite M13, periplasmatic | Donepezil Metabolite M13 [periplasm] + H+ [periplasm] → Donepezil Metabolite M13 [cytosol] + H+ [cytosol] | several | - | - | -
Donepezil Metabolite M14 diffusion extracellular to periplasm | Donepezil Metabolite M14 [extracellular space] ⇌ Donepezil Metabolite M14 [periplasm] | several | - | - | -
Glucuronate transport in via proton symport Donepezil Metabolite M14, periplasmatic | Donepezil Metabolite M14 [periplasm] + H+ [periplasm] → Donepezil Metabolite M14 [cytosol] + H+ [cytosol] | several | - | - | -
beta-glucuronidase reaction product export Donepezil Metabolite M9, periplasmatic | Donepezil Metabolite M9 [cytosol] → Donepezil Metabolite M9 [periplasm] | several | - | - | -
Donepezil Metabolite M9 diffusion extracellular to periplasm | Donepezil Metabolite M9 [extracellular space] ⇌ Donepezil Metabolite M9 [periplasm] | several | - | - | -
Etravarine Dihydroxylated Glucuronide diffusion extracellular to periplasm | Etravarine Dihydroxylated Glucuronide [extracellular space] ⇌ Etravarine Dihydroxylated Glucuronide [periplasm] | several | - | - | -
Glucuronate transport in via proton symport Etravarine Dihydroxylated Glucuronide, periplasmatic | Etravarine Dihydroxylated Glucuronide [periplasm] + H+ [periplasm] → Etravarine Dihydroxylated Glucuronide [cytosol] + H+ [cytosol] | several | - | - | -
beta-glucuronidase reaction product export Etravarine Dihydroxylated (M4  M5  M6), periplasmatic | Etravarine Dihydroxylated (M4, M5, M6) [cytosol] → Etravarine Dihydroxylated (M4, M5, M6) [periplasm] | several | - | - | -
Etravarine Dihydroxylated (M4, M5, M6) diffusion extracellular to periplasm | Etravarine Dihydroxylated (M4, M5, M6) [extracellular space] ⇌ Etravarine Dihydroxylated (M4, M5, M6) [periplasm] | several | - | - | -
Dihydroxyvoriconazole Glucuronide diffusion extracellular to periplasm | Dihydroxyvoriconazole Glucuronide [extracellular space] ⇌ Dihydroxyvoriconazole Glucuronide [periplasm] | several | - | - | -
Glucuronate transport in via proton symport Dihydroxyvoriconazole Glucuronide, periplasmatic | Dihydroxyvoriconazole Glucuronide [periplasm] + H+ [periplasm] → Dihydroxyvoriconazole Glucuronide [cytosol] + H+ [cytosol] | several | - | - | -
beta-glucuronidase reaction product export Dihydroxyvoriconazole, periplasmatic | Dihydroxyvoriconazole [cytosol] → Dihydroxyvoriconazole [periplasm] | several | - | - | -
Dihydroxyvoriconazole diffusion extracellular to periplasm | Dihydroxyvoriconazole [extracellular space] ⇌ Dihydroxyvoriconazole [periplasm] | several | - | - | -
2-deoxy-D-ribose diffusion extracellular to periplasm | 2-deoxy-D-ribose [extracellular space] ⇌ 2-deoxy-D-ribose [periplasm] | several | - | - | -
Deoxyribose transport via ABC system, periplasmatic | ATP [cytosol] + 2-deoxy-D-ribose [periplasm] + H2O [cytosol] → ADP [cytosol] + 2-deoxy-D-ribose [cytosol] + H+ [cytosol] + phosphate [cytosol] | several | - | - | -
Deoxyuridine diffusion extracellular to periplasm | Deoxyuridine [extracellular space] ⇌ Deoxyuridine [periplasm] | several | - | - | -
deoxyuridine transport in via proton symport, periplasmatic | Deoxyuridine [periplasm] + H+ [periplasm] → Deoxyuridine [cytosol] + H+ [cytosol] | several | - | - | -
Dextrorphan O-Glucuronide diffusion extracellular to periplasm | Dextrorphan O-Glucuronide [extracellular space] ⇌ Dextrorphan O-Glucuronide [periplasm] | several | - | - | -
Glucuronate transport in via proton symport Dextrorphan O-Glucuronide, periplasmatic | Dextrorphan O-Glucuronide [periplasm] + H+ [periplasm] → Dextrorphan O-Glucuronide [cytosol] + H+ [cytosol] | several | - | - | -
beta-glucuronidase reaction product export Dextrorphan, periplasmatic | Dextrorphan [cytosol] → Dextrorphan [periplasm] | several | - | - | -
Dextrorphan diffusion extracellular to periplasm | Dextrorphan [extracellular space] ⇌ Dextrorphan [periplasm] | several | - | - | -
Efavirenz Glucuronide diffusion extracellular to periplasm | Efavirenz Glucuronide [extracellular space] ⇌ Efavirenz Glucuronide [periplasm] | several | - | - | -
Glucuronate transport in via proton symport Efavirenz Glucuronide, periplasmatic | Efavirenz Glucuronide [periplasm] + H+ [periplasm] → Efavirenz Glucuronide [cytosol] + H+ [cytosol] | several | - | - | -
beta-glucuronidase reaction product export Efavirenz, periplasmatic | Efavirenz [cytosol] → Efavirenz [periplasm] | several | - | - | -
Efavirenz diffusion extracellular to periplasm | Efavirenz [extracellular space] ⇌ Efavirenz [periplasm] | several | - | - | -
Eltrombopag Glucuronide (M2) diffusion extracellular to periplasm | Eltrombopag Glucuronide (M2) [extracellular space] ⇌ Eltrombopag Glucuronide (M2) [periplasm] | several | - | - | -
Glucuronate transport in via proton symport Eltrombopag Glucuronide (M2), periplasmatic | Eltrombopag Glucuronide (M2) [periplasm] + H+ [periplasm] → Eltrombopag Glucuronide (M2) [cytosol] + H+ [cytosol] | several | - | - | -
Eltrombopag M3 (Glucuronide Conjugate) diffusion extracellular to periplasm | Eltrombopag M3 (Glucuronide Conjugate) [extracellular space] ⇌ Eltrombopag M3 (Glucuronide Conjugate) [periplasm] | several | - | - | -
Glucuronate transport in via proton symport Eltrombopag M3 (Glucuronide Conjugate), periplasmatic | Eltrombopag M3 (Glucuronide Conjugate) [periplasm] + H+ [periplasm] → Eltrombopag M3 (Glucuronide Conjugate) [cytosol] + H+ [cytosol] | several | - | - | -
Eltrombopag M4 (Glucuronide Conjugate) diffusion extracellular to periplasm | Eltrombopag M4 (Glucuronide Conjugate) [extracellular space] ⇌ Eltrombopag M4 (Glucuronide Conjugate) [periplasm] | several | - | - | -
Glucuronate transport in via proton symport Eltrombopag M4 (Glucuronide Conjugate), periplasmatic | Eltrombopag M4 (Glucuronide Conjugate) [periplasm] + H+ [periplasm] → Eltrombopag M4 (Glucuronide Conjugate) [cytosol] + H+ [cytosol] | several | - | - | -
beta-glucuronidase reaction product export Eltrombopag, periplasmatic | Eltrombopag [cytosol] → Eltrombopag [periplasm] | several | - | - | -
Eltrombopag diffusion extracellular to periplasm | Eltrombopag [extracellular space] ⇌ Eltrombopag [periplasm] | several | - | - | -
17beta-estradiol 3-glucosiduronic acid diffusion extracellular to periplasm | 17beta-estradiol 3-glucosiduronic acid [extracellular space] ⇌ 17beta-estradiol 3-glucosiduronic acid [periplasm] | several | - | - | -
Glucuronate transport in via proton symport estradiol-17-glucuronide, periplasmatic | 17beta-estradiol 3-glucosiduronic acid [periplasm] + H+ [periplasm] → 17beta-estradiol 3-glucosiduronic acid [cytosol] + H+ [cytosol] | several | - | - | -
beta-glucuronidase reaction product export estradiol, periplasmatic | Estradiol c [cytosol] → Estradiol c [periplasm] | several | - | - | -
estradiol diffusion extracellular to periplasm | Estradiol c [extracellular space] ⇌ Estradiol c [periplasm] | several | - | - | -
16-Glucuronide-estriol diffusion extracellular to periplasm | 16-Glucuronide-estriol [extracellular space] ⇌ 16-Glucuronide-estriol [periplasm] | several | - | - | -
Glucuronate transport in via proton symport estriol-16-glucuronide, periplasmatic | 16-Glucuronide-estriol [periplasm] + H+ [periplasm] → 16-Glucuronide-estriol [cytosol] + H+ [cytosol] | several | - | - | -
beta-glucuronidase reaction product export estriol, periplasmatic | Estriol c [cytosol] → Estriol c [periplasm] | several | - | - | -
estriol diffusion extracellular to periplasm | Estriol c [extracellular space] ⇌ Estriol c [periplasm] | several | - | - | -
estrone 3-glucosiduronic acid diffusion extracellular to periplasm | estrone 3-glucosiduronic acid [extracellular space] ⇌ estrone 3-glucosiduronic acid [periplasm] | several | - | - | -
Glucuronate transport in via proton symport Estrone-3-glucuronide, periplasmatic | estrone 3-glucosiduronic acid [periplasm] + H+ [periplasm] → estrone 3-glucosiduronic acid [cytosol] + H+ [cytosol] | several | - | - | -
estrone diffusion extracellular to periplasm | Estrone cytosol [extracellular space] ⇌ Estrone cytosol [periplasm] | several | - | - | -
beta-glucuronidase reaction product export estrone, periplasmatic | Estrone cytosol [cytosol] → Estrone cytosol [periplasm] | several | - | - | -
etha[c] diffusion extracellular to periplasm | Ethanolamine [extracellular space] ⇌ Ethanolamine [periplasm] | several | - | - | -
Ethanolamine transport in via proton symport, periplasmatic | Ethanolamine [periplasm] + H+ [periplasm] → Ethanolamine [cytosol] + H+ [cytosol] | several | - | - | -
ethanesulfonate diffusion extracellular to periplasm | ethanesulfonate [extracellular space] ⇌ ethanesulfonate [periplasm] | several | - | - | -
ethanesulfonate transport via ABC system, periplasmatic | ATP [cytosol] + ethanesulfonate [periplasm] + H2O [cytosol] → ADP [cytosol] + ethanesulfonate [cytosol] + H+ [cytosol] + phosphate [cytosol] | several | - | - | -
ethanol diffusion extracellular to periplasm | Ethanol [extracellular space] ⇌ Ethanol [periplasm] | several | - | - | -
ethanol reversible transport via proton symport, periplasmatic | Ethanol [periplasm] + H+ [periplasm] ⇌ Ethanol [cytosol] + H+ [cytosol] | several | - | - | -
Ezetimibe Glucuronide diffusion extracellular to periplasm | Ezetimibe Glucuronide [extracellular space] ⇌ Ezetimibe Glucuronide [periplasm] | several | - | - | -
Glucuronate transport in via proton symport Ezetimibe Glucuronide, periplasmatic | Ezetimibe Glucuronide [periplasm] + H+ [periplasm] → Ezetimibe Glucuronide [cytosol] + H+ [cytosol] | several | - | - | -
beta-glucuronidase reaction product export Ezetimibe, periplasmatic | Ezetimibe [cytosol] → Ezetimibe [periplasm] | several | - | - | -
Ezetimibe diffusion extracellular to periplasm | Ezetimibe [extracellular space] ⇌ Ezetimibe [periplasm] | several | - | - | -
formaldehyde diffusion extracellular to periplasm | formaldehyde [extracellular space] ⇌ formaldehyde [periplasm] | several | - | - | -
Free Diffusion, periplasmatic | formaldehyde [periplasm] ⇌ formaldehyde [cytosol] | several | - | - | -
5-Fluorocytosine diffusion extracellular to periplasm | 5-Fluorocytosine [extracellular space] ⇌ 5-Fluorocytosine [periplasm] | several | - | - | -
5-fluorocytosine transport via Faciliated Diffusion, periplasmatic | 5-Fluorocytosine [periplasm] ⇌ 5-Fluorocytosine [cytosol] | several | - | - | -
Fe2+ diffusion extracellular to periplasm | Fe2+ [extracellular space] ⇌ Fe2+ [periplasm] | several | - | - | -
iron (II) transport via ABC system, periplasmatic | ATP [cytosol] + Fe2+ [periplasm] + H2O [cytosol] → ADP [cytosol] + Fe2+ [cytosol] + H+ [cytosol] + phosphate [cytosol] | several | - | - | -
Fe3+ diffusion extracellular to periplasm | Fe3+ [extracellular space] ⇌ Fe3+ [periplasm] | several | - | - | -
iron (III) transport via ABC system, periplasmatic | ATP [cytosol] + Fe3+ [periplasm] + H2O [cytosol] → ADP [cytosol] + Fe3+ [cytosol] + H+ [cytosol] + phosphate [cytosol] | several | 3.6.3.30 | - | -
iron III transport, periplasmatic | Fe3+ [periplasm] → Fe3+ [cytosol] | several | - | - | -
Ferrichrome diffusion extracellular to periplasm | Ferrichrome [extracellular space] ⇌ Ferrichrome [periplasm] | several | - | - | -
Ferrichrome transport via ABC module, periplasmatic | ATP [cytosol] + Ferrichrome [periplasm] + H2O [cytosol] → ADP [cytosol] + Ferrichrome [cytosol] + H+ [cytosol] + phosphate [cytosol] | several | 3.6.3.34 | - | -
Folate secretion, periplasmatic | Folate [cytosol] → Folate [periplasm] | several | - | - | -
Folate diffusion extracellular to periplasm | Folate [extracellular space] ⇌ Folate [periplasm] | several | - | - | -
Formate diffusion extracellular to periplasm | Formate [extracellular space] ⇌ Formate [periplasm] | several | - | - | -
formate transport in via proton symport, periplasmatic | Formate [periplasm] + H+ [periplasm] ⇌ Formate [cytosol] + H+ [cytosol] | several | - | - | -
D-Fructuronate diffusion extracellular to periplasm | D-Fructuronate [extracellular space] ⇌ D-Fructuronate [periplasm] | several | - | - | -
D-fructuronate transport via proton symport, reversible, periplasmatic | D-Fructuronate [periplasm] + H+ [periplasm] ⇌ D-Fructuronate [cytosol] + H+ [cytosol] | several | - | - | -
D-Fructose diffusion extracellular to periplasm | D-Fructose [extracellular space] ⇌ D-Fructose [periplasm] | several | - | - | -
D-fructose transport via PEP:Pyr PTS, periplasmatic | D-Fructose [periplasm] + Phosphoenolpyruvate [cytosol] → D-Fructose 1-phosphate [cytosol] + Pyruvate [cytosol] | several | - | - | -
L-Fucose 1-phosphate diffusion extracellular to periplasm | L-Fucose 1-phosphate [extracellular space] ⇌ L-Fucose 1-phosphate [periplasm] | several | - | - | -
Fucose 1-phosphate transport via phosphate antiport, periplasmatic | L-Fucose 1-phosphate [periplasm] + 2 phosphate [cytosol] ⇌ L-Fucose 1-phosphate [cytosol] + 2 phosphate [periplasm] | several | - | - | -
Fumarate diffusion extracellular to periplasm | Fumarate [extracellular space] ⇌ Fumarate [periplasm] | several | - | - | -
Fumarate transport via proton symport (2 H), periplasmatic | Fumarate [periplasm] + 2 H+ [periplasm] → Fumarate [cytosol] + 2 H+ [cytosol] | several | - | - | -
Fumarate transport via diffusion, periplasmatic | Fumarate [cytosol] ⇌ Fumarate [periplasm] | several | - | - | -
fumarate irreversible transport via symport, periplasmatic | Fumarate [periplasm] + H+ [periplasm] → Fumarate [cytosol] + H+ [cytosol] | several | - | - | -
fluvstatin-glucuronide diffusion extracellular to periplasm | fluvstatin-glucuronide [extracellular space] ⇌ fluvstatin-glucuronide [periplasm] | several | - | - | -
Glucuronate transport in via proton symport fluvstatin-glucuronide, periplasmatic | fluvstatin-glucuronide [periplasm] + H+ [periplasm] → fluvstatin-glucuronide [cytosol] + H+ [cytosol] | several | - | - | -
des-isopropyl-dihydro-fluvastatin-tetranor-glucuronide diffusion extracellular to periplasm | des-isopropyl-dihydro-fluvastatin-tetranor-glucuronide [extracellular space] ⇌ des-isopropyl-dihydro-fluvastatin-tetranor-glucuronide [periplasm] | several | - | - | -
Glucuronate transport in via proton symport des-isopropyl-dihydro-fluvastatin-tetranor-glucuronide, periplasmatic | des-isopropyl-dihydro-fluvastatin-tetranor-glucuronide [periplasm] + H+ [periplasm] → des-isopropyl-dihydro-fluvastatin-tetranor-glucuronide [cytosol] + H+ [cytosol] | several | - | - | -
beta-glucuronidase reaction product export des-isopropyl-dihydro-fluvastatin-tetranor, periplasmatic | des-isopropyl-dihydro-fluvastatin-tetranor [cytosol] → des-isopropyl-dihydro-fluvastatin-tetranor [periplasm] | several | - | - | -
des-isopropyl-dihydro-fluvastatin-tetranor diffusion extracellular to periplasm | des-isopropyl-dihydro-fluvastatin-tetranor [extracellular space] ⇌ des-isopropyl-dihydro-fluvastatin-tetranor [periplasm] | several | - | - | -
beta-glucuronidase reaction product export fluvastatin, periplasmatic | fluvastatin [cytosol] → fluvastatin [periplasm] | several | - | - | -
fluvastatin diffusion extracellular to periplasm | fluvastatin [extracellular space] ⇌ fluvastatin [periplasm] | several | - | - | -
D-Glucose 6-phosphate diffusion extracellular to periplasm | D-Glucose 6-phosphate [extracellular space] ⇌ D-Glucose 6-phosphate [periplasm] | several | - | - | -
Glucose-6-phosphate transport via phosphate antiport, periplasmatic | D-Glucose 6-phosphate [periplasm] + 2 phosphate [cytosol] → D-Glucose 6-phosphate [cytosol] + 2 phosphate [periplasm] | several | - | - | -
D-Galactonate diffusion extracellular to periplasm | D-Galactonate [extracellular space] ⇌ D-Galactonate [periplasm] | several | - | - | -
D-galactonate transport via proton symport, reversible, periplasmatic | D-Galactonate [periplasm] + H+ [periplasm] ⇌ D-Galactonate [cytosol] + H+ [cytosol] | several | - | - | -
D-Galactarate diffusion extracellular to periplasm | D-Galactarate [extracellular space] ⇌ D-Galactarate [periplasm] | several | - | - | -
galactarate transport in via proton symport, periplasmatic | D-Galactarate [periplasm] + H+ [periplasm] ⇌ D-Galactarate [cytosol] + H+ [cytosol] | several | - | - | -
galactitol diffusion extracellular to periplasm | galactitol [extracellular space] ⇌ galactitol [periplasm] | several | - | - | -
Galactitol transport via PEP:Pyr PTS, periplasmatic | galactitol [periplasm] + Phosphoenolpyruvate [cytosol] → Galactitol 1-phosphate [cytosol] + Pyruvate [cytosol] | several | - | - | -
galacturonate transport in via proton symport, periplasmatic | D-Galacturonate [cytosol] + H+ [cytosol] ⇌ D-Galacturonate [periplasm] + H+ [periplasm] | several | - | - | -
D-Galacturonate diffusion extracellular to periplasm | D-Galacturonate [extracellular space] ⇌ D-Galacturonate [periplasm] | several | - | - | -
D-Galactose diffusion extracellular to periplasm | D-Galactose [extracellular space] ⇌ D-Galactose [periplasm] | several | - | - | -
D-galactose transport via ABC system, periplasmatic | ATP [cytosol] + D-Galactose [periplasm] + H2O [cytosol] → ADP [cytosol] + D-Galactose [cytosol] + H+ [cytosol] + phosphate [cytosol] | several | 3.6.3.17 | - | -
Galactose Transport (Uniport), periplasmatic | D-Galactose [periplasm] ⇌ D-Galactose [cytosol] | several | - | - | -
D-Galactose Transport via Proton Symport, periplasmatic | D-Galactose [periplasm] + 2 H+ [periplasm] → D-Galactose [cytosol] + 2 H+ [cytosol] | several | - | - | -
D-Glucosamine diffusion extracellular to periplasm | D-Glucosamine [extracellular space] ⇌ D-Glucosamine [periplasm] | several | - | - | -
D-glucosamine transport via PEP:Pyr PTS, periplasmatic | D-Glucosamine [periplasm] + Phosphoenolpyruvate [cytosol] → D-Glucosamine 6-phosphate [cytosol] + Pyruvate [cytosol] | several | - | - | -
gamma-butyrobetaine transport, periplasmatic | gamma-butyrobetaine [cytosol] → gamma-butyrobetaine [periplasm] | several | - | - | -
glucuronide-conjugate of 3-methoxy-acetaminophen diffusion extracellular to periplasm | glucuronide-conjugate of 3-methoxy-acetaminophen [extracellular space] ⇌ glucuronide-conjugate of 3-methoxy-acetaminophen [periplasm] | several | - | - | -
Glucuronate transport in via proton symport glucuronide-conjugate of 3-methoxy-acetaminophen, periplasmatic | glucuronide-conjugate of 3-methoxy-acetaminophen [periplasm] + H+ [periplasm] → glucuronide-conjugate of 3-methoxy-acetaminophen [cytosol] + H+ [cytosol] | several | - | - | -
D-gluconate diffusion extracellular to periplasm | D-gluconate [extracellular space] ⇌ D-gluconate [periplasm] | several | - | - | -
D-gluconate transport via proton symport, reversible, periplasmatic | D-gluconate [periplasm] + H+ [periplasm] ⇌ D-gluconate [cytosol] + H+ [cytosol] | several | - | - | -
D-glucarate(2-) diffusion extracellular to periplasm | D-glucarate(2-) [extracellular space] ⇌ D-glucarate(2-) [periplasm] | several | - | - | -
glucarate transport in via proton symport, periplasmatic | D-glucarate(2-) [periplasm] + H+ [periplasm] ⇌ D-glucarate(2-) [cytosol] + H+ [cytosol] | several | - | - | -
D-glucuronate diffusion extracellular to periplasm | D-glucuronate [extracellular space] ⇌ D-glucuronate [periplasm] | several | - | - | -
glucuronate transport in via proton symport, periplasmatic | D-glucuronate [periplasm] + H+ [periplasm] ⇌ D-glucuronate [cytosol] + H+ [cytosol] | several | - | - | -
D-glucose diffusion extracellular to periplasm | D-glucose [extracellular space] ⇌ D-glucose [periplasm] | several | - | - | -
D-glucose transport via ABC system, periplasmatic | ATP [cytosol] + D-glucose [periplasm] + H2O [cytosol] → ADP [cytosol] + D-glucose [cytosol] + H+ [cytosol] + phosphate [cytosol] | several | 3.6.3.17 | - | -
D-glucose transport via PEP:Pyr PTS, periplasmatic | D-glucose [periplasm] + Phosphoenolpyruvate [cytosol] → D-Glucose 6-phosphate [cytosol] + Pyruvate [cytosol] | several | - | - | -
L-glutamine diffusion extracellular to periplasm | L-glutamine [extracellular space] ⇌ L-glutamine [periplasm] | several | - | - | -
L-glutamine transport via ABC system, periplasmatic | ATP [cytosol] + L-glutamine [periplasm] + H2O [cytosol] → ADP [cytosol] + L-glutamine [cytosol] + H+ [cytosol] + phosphate [cytosol] | several | 3.6.3.21 | - | -
L-glutamine reversible transport via proton symport, periplasmatic | L-glutamine [periplasm] + H+ [periplasm] ⇌ L-glutamine [cytosol] + H+ [cytosol] | several | - | - | -
Galantamine Glucuronide diffusion extracellular to periplasm | Galantamine Glucuronide [extracellular space] ⇌ Galantamine Glucuronide [periplasm] | several | - | - | -
Glucuronate transport in via proton symport Galantamine Glucuronide, periplasmatic | Galantamine Glucuronide [periplasm] + H+ [periplasm] → Galantamine Glucuronide [cytosol] + H+ [cytosol] | several | - | - | -
beta-glucuronidase reaction product export Galantamine, periplasmatic | Galantamine [cytosol] → Galantamine [periplasm] | several | - | - | -
Galantamine diffusion extracellular to periplasm | Galantamine [extracellular space] ⇌ Galantamine [periplasm] | several | - | - | -
L-glutamate diffusion extracellular to periplasm | L-glutamate [extracellular space] ⇌ L-glutamate [periplasm] | several | - | - | -
L-glutamate transport via ABC system, periplasmatic | ATP [cytosol] + L-glutamate [periplasm] + H2O [cytosol] → ADP [cytosol] + L-glutamate [cytosol] + H+ [cytosol] + phosphate [cytosol] | several | 3.6.3.21 | - | -
L-glutamate transport in via proton symport, periplasmatic | L-glutamate [periplasm] + H+ [periplasm] → L-glutamate [cytosol] + H+ [cytosol] | several | - | - | -
Major Facilitator (Mfs) Tcdb:2.A.18.6.3, periplasmatic | L-glutamate [periplasm] + Sodium [periplasm] → L-glutamate [cytosol] + Sodium [cytosol] | several | - | - | -
Glycyl-L-asparagine diffusion extracellular to periplasm | Glycyl-L-asparagine [extracellular space] ⇌ Glycyl-L-asparagine [periplasm] | several | - | - | -

Subsystem: Transport, periplasmatic